Cardiolipin Biosynthesis CL(i-14:0/i-16:0/a-17:0/i-24:0) (SMP0063026, PW063985)

Organism: Homo sapiens
Category: Disease

Description
Cardiolipin (CL) is an important component of the inner mitochondrial membrane where it constitutes about 20% of the total lipid composition. It is essential for the optimal function of numerous enzymes that are involved in mitochondrial energy metabolism. (Wikipedia) Cardiolipin biosynthesis occurs mainly in the mitochondria, but there also exists an alternative synthesis route for CDP-diacylglycerol that takes place in the endoplasmic reticulum. This second route may supplement this pathway. All membrane-localized enzymes are coloured dark green in the image. First, dihydroxyacetone phosphate (or glycerone phosphate) from glycolysis is used by the cytosolic enzyme glycerol-3-phosphate dehydrogenase [NAD(+)] to synthesize sn-glycerol 3-phosphate. Second, the mitochondrial outer membrane enzyme glycerol-3-phosphate acyltransferase esterifies an acyl-group to the sn-1 position of sn-glycerol 3-phosphate to form 1-acyl-sn-glycerol 3-phosphate (lysophosphatidic acid or LPA). Third, the enzyme 1-acyl-sn-glycerol-3-phosphate acyltransferase converts LPA into phosphatidic acid (PA or 1,2-diacyl-sn-glycerol 3-phosphate) by esterifying an acyl-group to the sn-2 position of the glycerol backbone. PA is then transferred to the inner mitochondrial membrane to continue cardiolipin synthesis. Fourth, magnesium-dependent phosphatidate cytidylyltransferase catalyzes the conversion of PA into CDP-diacylglycerol. Fifth, CDP-diacylglycerol--glycerol-3-phosphate 3-phosphatidyltransferase synthesizes phosphatidylglycerophosphate (PGP). Sixth, phosphatidylglycerophosphatase and protein-tyrosine phosphatase dephosphorylates PGP to form phosphatidylglycerol (PG). Last, cardiolipin synthase catalyzes the synthesis of cardiolipin by transferring a phosphatidyl group from a second CDP-diacylglycerol to PG. It requires a divalent metal cation cofactor. Newly synthesized cardiolipins undergo remodeling, a process carried out by the enzyme tafazzin. A mutated tafazzin gene disrupts this post-synthetic remodeling and causes Barth syndrome (BTHS), an X-linked human disease (PMID: 16973164). BTHS patients seem to lack acyl specificity and consequently, many potential cardiolipin species can exist (PMID: 16226238).

Proteins
Phosphatidate cytidylyltransferase 2 (CDS2, O95674); Cardiolipin synthase (CRLS1, Q9UJA2); CDP-diacylglycerol--glycerol-3-phosphate 3-phosphatidyltransferase, mitochondrial (PGS1, Q32NB8); Glycerol-3-phosphate acyltransferase 1, mitochondrial (GPAM, Q9HCL2); Glycerol-3-phosphate dehydrogenase [NAD(+)], cytoplasmic (GPD1, P21695); Phosphatidylglycerophosphatase and protein-tyrosine phosphatase 1 (PTPMT1, Q8WUK0); 1-acyl-sn-glycerol-3-phosphate acyltransferase epsilon (AGPAT5, Q9NUQ2)

Metabolites
CDP-DG(a-17:0/i-24:0); CDP-DG(i-14:0/i-16:0); CL(i-14:0/i-16:0/a-17:0/i-24:0); Coenzyme A; Cytidine monophosphate; Cytidine triphosphate; Dihydroxyacetone phosphate; Glycerol 3-phosphate; Hydrogen Ion; Isohexadecanoyl-CoA; Isotetradecanoyl-CoA; LPA(i-14:0/0:0); NAD; NADH; PA(i-14:0/i-16:0); PG(i-14:0/i-16:0); PGP(i-14:0/i-16:0); Phosphate; Pyrophosphate; Water

Reactions
1. NADH + Dihydroxyacetone phosphate + Hydrogen Ion => NAD + Glycerol 3-phosphate; enzyme: Glycerol-3-phosphate dehydrogenase [NAD(+)], cytoplasmic (GPD1)
2. Isotetradecanoyl-CoA + Glycerol 3-phosphate => Coenzyme A + LPA(i-14:0/0:0); enzyme: Glycerol-3-phosphate acyltransferase 1, mitochondrial (GPAM)
3. LPA(i-14:0/0:0) + Isohexadecanoyl-CoA => Coenzyme A + PA(i-14:0/i-16:0); enzyme: 1-acyl-sn-glycerol-3-phosphate acyltransferase epsilon (AGPAT5)
4. Cytidine triphosphate + PA(i-14:0/i-16:0) => CDP-DG(i-14:0/i-16:0) + Pyrophosphate; enzyme: Phosphatidate cytidylyltransferase 2 (CDS2); EC 2.7.7.41
5. CDP-DG(i-14:0/i-16:0) + Glycerol 3-phosphate => Cytidine monophosphate + PGP(i-14:0/i-16:0); enzyme: CDP-diacylglycerol--glycerol-3-phosphate 3-phosphatidyltransferase, mitochondrial (PGS1); EC 2.7.8.5
6. Water + PGP(i-14:0/i-16:0) => PG(i-14:0/i-16:0) + Phosphate; enzyme: Phosphatidylglycerophosphatase and protein-tyrosine phosphatase 1 (PTPMT1)
7. PG(i-14:0/i-16:0) + CDP-DG(a-17:0/i-24:0) => Cytidine monophosphate + CL(i-14:0/i-16:0/a-17:0/i-24:0); enzyme: Cardiolipin synthase (CRLS1)

Linked pathways
Glycolysis via Dihydroxyacetone phosphate

References
PMID 16678169, PMID 21173190, PMID 22409430, PMID 18238778, PMID 16460752, PMID 24549054, PMID 7772607, PMID 14702039, PMID 17974005